Styrene degradation - Bacillus cereus 03BB102
KEGG pathway bcx00643
Organism: Bacillus cereus 03BB102 (Prokaryotes > Bacteria > Bacilli > Bacillus)
Projected from a reference pathway through KEGG orthologs, so not all of it need apply to this organism.
Class: Metabolism > Xenobiotics biodegradation and metabolism

## Reactions
Homogentisate => 4-Maleylacetoacetate. Homogentisate + Oxygen <=> 4-Maleylacetoacetate (R02519, EC 1.13.11.5). Catalysed by homogentisate 1,2-dioxygenase: BCA_0280.
Acrylamide => Acrylic acid. Acrylic acid + Ammonia <=> Acrylamide + H2O (R05551, EC 3.5.1.4). Catalysed by amidase: BCA_2685, BCA_2142, BCA_1987.
3-Vinylcatechol => 2-Hydroxy-6-oxoocta-2,4,7-trienoate. 3-Vinylcatechol + Oxygen <=> 2-Hydroxy-6-oxoocta-2,4,7-trienoate (R05404, EC 1.13.11.2). Catalysed by catechol 2,3-dioxygenase: BCA_3606, BCA_4472.
2-Phenylacetamide => Phenylacetic acid. 2-Phenylacetamide + H2O <=> Phenylacetic acid + Ammonia (R02540, EC 3.5.1.4). Catalysed by amidase: BCA_2685, BCA_2142, BCA_1987.
